A KEGG organism pathway
Organism: Acinetobacter baumannii AB0057 (Prokaryotes > Bacteria > other Gammaproteobacteria > Acinetobacter)
Genes are placed on KEGG's reference pathway by orthology. The organism may not use every step.

Reaction sequence 1:
1) Phosphatidate => CDP-diacylglycerol. CTP + Phosphatidate <=> Diphosphate + CDP-diacylglycerol (R01799, EC 2.7.7.41). Catalysed by phosphatidate cytidylyltransferase: AB57_2317.
2) CDP-diacylglycerol => Phosphatidylserine. CDP-diacylglycerol + L-Serine <=> CMP + Phosphatidylserine (R01800, EC 2.7.8.8). Catalysed by CDP-diacylglycerol---serine O-phosphatidyltransferase: AB57_3469.
3) Phosphatidylserine => Phosphatidylethanolamine. Phosphatidylserine <=> Phosphatidylethanolamine + CO2 (R02055, EC 4.1.1.65). Catalysed by phosphatidylserine decarboxylase: AB57_3830.

Further reactions:
- 1,2-Diacyl-sn-glycerol => Phosphatidate. ATP + 1,2-Diacyl-sn-glycerol <=> ADP + Phosphatidate (R02240, EC 2.7.1.107). Catalysed by diacylglycerol kinase (ATP): AB57_3078.
- Phosphatidylcholine => Choline phosphate + 1,2-Diacyl-sn-glycerol. Phosphatidylcholine + H2O <=> 1,2-Diacyl-sn-glycerol + Choline phosphate (R01312, EC 3.1.4.3). Catalysed by phospholipase C: AB57_2376, AB57_0084.
- Phosphatidylcholine => 1-Acyl-sn-glycero-3-phosphocholine. Phosphatidylcholine + H2O <=> 1-Acyl-sn-glycero-3-phosphocholine + Fatty acid (R01315, EC 3.1.1.4). Catalysed by phospholipase A1/A2: AB57_2255.
- Phosphatidylcholine => 2-Acyl-sn-glycero-3-phosphocholine. Phosphatidylcholine + H2O <=> 2-Acyl-sn-glycero-3-phosphocholine + Fatty acid (R01316, EC 3.1.1.32). Catalysed by phospholipase A1/A2: AB57_2255.
- sn-Glycero-3-phosphocholine => sn-Glycerol 3-phosphate + Choline. sn-Glycero-3-phosphocholine + H2O <=> Choline + sn-Glycerol 3-phosphate (R01030, EC 3.1.4.46). Catalysed by glycerophosphoryl diester phosphodiesterase: AB57_3076, AB57_3383.
- sn-Glycerol 3-phosphate <=> Glycerone phosphate. sn-Glycerol 3-phosphate + NAD+ <=> Glycerone phosphate + NADH + H+ (R00842, EC 1.1.1.94). Catalysed by glycerol-3-phosphate dehydrogenase (NAD(P)+): AB57_2614.
- sn-Glycerol 3-phosphate <=> Glycerone phosphate. sn-Glycerol 3-phosphate + NADP+ <=> Glycerone phosphate + NADPH + H+ (R00844, EC 1.1.1.94). Catalysed by glycerol-3-phosphate dehydrogenase (NAD(P)+): AB57_2614.
- sn-Glycerol 3-phosphate <=> Glycerone phosphate. sn-Glycerol 3-phosphate + FAD <=> Glycerone phosphate + FADH2 (R00848, EC 1.1.5.3). Catalysed by glycerol-3-phosphate dehydrogenase: AB57_3086.
- sn-Glycerol 3-phosphate => 1-Acyl-sn-glycerol 3-phosphate. sn-Glycerol 3-phosphate + Acyl-CoA <=> 1-Acyl-sn-glycerol 3-phosphate + CoA (R00851, EC 2.3.1.15). Catalysed by glycerol-3-phosphate O-acyltransferase: AB57_3541.
- Phosphatidylserine => 2-Acyl-sn-glycero-3-phosphoserine. Phosphatidylserine + H2O <=> 2-Acyl-sn-glycero-3-phosphoserine + Fatty acid (R04034, EC 3.1.1.32). Catalysed by phospholipase A1/A2: AB57_2255.
- Phosphatidylethanolamine => Ethanolamine phosphate + 1,2-Diacyl-sn-glycerol. Phosphatidylethanolamine + H2O <=> 1,2-Diacyl-sn-glycerol + Ethanolamine phosphate (R02052, EC 3.1.4.3). Catalysed by phospholipase C: AB57_2376, AB57_0084.
- Ethanolamine <=> Acetaldehyde. Ethanolamine <=> Acetaldehyde + Ammonia (R00749, EC 4.3.1.7). Catalysed by ethanolamine ammonia-lyase large subunit: AB57_2436; ethanolamine ammonia-lyase small subunit: AB57_2437.
- Phosphatidylethanolamine => 1-Acyl-sn-glycero-3-phosphoethanolamine. Phosphatidylethanolamine + H2O <=> 1-Acyl-sn-glycero-3-phosphoethanolamine + Fatty acid (R02053, EC 3.1.1.4). Catalysed by phospholipase A1/A2: AB57_2255.
- sn-Glycero-3-phosphoethanolamine => Ethanolamine + sn-Glycerol 3-phosphate. sn-Glycero-3-phosphoethanolamine + H2O <=> Ethanolamine + sn-Glycerol 3-phosphate (R01470, EC 3.1.4.46). Catalysed by glycerophosphoryl diester phosphodiesterase: AB57_3076, AB57_3383.
- Phosphatidylethanolamine => 2-Acyl-sn-glycero-3-phosphoethanolamine. Phosphatidylethanolamine + H2O <=> 2-Acyl-sn-glycero-3-phosphoethanolamine + Fatty acid (R02054, EC 3.1.1.32). Catalysed by phospholipase A1/A2: AB57_2255.
- CDP-diacylglycerol => Phosphatidylglycerophosphate. CDP-diacylglycerol + sn-Glycerol 3-phosphate <=> CMP + Phosphatidylglycerophosphate (R01801, EC 2.7.8.5). Catalysed by CDP-diacylglycerol---glycerol-3-phosphate 3-phosphatidyltransferase: AB57_0393.
- Phosphatidylglycerophosphate => Phosphatidylglycerol. Phosphatidylglycerophosphate + H2O <=> Phosphatidylglycerol + Orthophosphate (R02029, EC 3.1.3.27). Catalysed by phosphatidylglycerophosphatase A: AB57_06025; phosphatidylglycerophosphatase B: AB57_3155.
- Phosphatidylglycerol => 1,2-Diacyl-sn-glycerol + 1,2-Diacyl-sn-glycerol. Phosphatidylglycerol + H2O <=> 1,2-Diacyl-sn-glycerol + sn-Glycerol 3-phosphate (R02027, EC 3.1.4.3). Catalysed by phospholipase C: AB57_2376, AB57_0084.
- Phosphatidylglycerol => Cardiolipin. Phosphatidylglycerol + Phosphatidylethanolamine <=> Cardiolipin + Ethanolamine (R11062, EC 2.7.8.-). Catalysed by cardiolipin synthase C: AB57_3442, AB57_1997.

This pathway is Glycerophospholipid metabolism - Acinetobacter baumannii AB0057.
KEGG pathway abn00564
Class: Metabolism > Lipid metabolism

Modules complete in this genome:
- Phosphatidylethanolamine (PE) biosynthesis, PA => PS => PE (M00093)
